MetaCyc:L-arginine biosynthesis I (via L-ornithine) in an organism or community that the file does not name
Subsystem of Model Exported from COBRA Toolbox (emilpaulitz/PCM), a genome-scale metabolic model of an organism or community that the file does not name. It holds 6 reactions and 5 genes.

reaction | equation | compartment | EC | gene rule | PMID
CBPS_h: CBP synthase | H2O, water + 2 Adenosine 5-triphosphate + Glutamine + Bicarbonate => 2 Adenosine 5-diphosphate + Orthophosphate + Glutamate + 2 H+, proton + Carbamoyl phosphate | chloroplast | 6.3.5.5 | ATYo_0_1G36900 and ATYo_0_3G36730 | -
R01086_REV: 2-(Nomega-L-arginino)succinate arginine-lyase (fumarate-forming) (reversible) | L-Arginine + 2 H+, proton + Fumarate => N-(L-Arginino)succinate | chloroplast | 4.3.2.1 | ATYo_0_5G19120 | -
R01086: 2-(Nomega-L-arginino)succinate arginine-lyase (fumarate-forming) | N-(L-Arginino)succinate => L-Arginine + 2 H+, proton + Fumarate | chloroplast | 4.3.2.1 | ATYo_0_5G19120 | -
R01398: Carbamoyl-phosphate:L-ornithine carbamoyltransferase | L-Ornithine + Carbamoyl phosphate => Orthophosphate + L-Citrulline | chloroplast | 2.1.3.3 | ATYo_0_1G67700 | -
R01398_REV: Carbamoyl-phosphate:L-ornithine carbamoyltransferase (reversible) | Orthophosphate + L-Citrulline => L-Ornithine + Carbamoyl phosphate | chloroplast | 2.1.3.3 | ATYo_0_1G67700 | -
R01954: L-Citrulline:L-aspartate ligase (AMP-forming) | Adenosine 5-triphosphate + Aspartate + L-Citrulline => Adenosine 5-monophosphate + Diphosphate, Pyrophosphate + N-(L-Arginino)succinate | chloroplast | 6.3.4.5 | ATYo_0_4G32110 | -